Vitamin B6 metabolism in Klebsiella pneumoniae UHKPC04
Subsystem of AGORA2 Klebsiella pneumoniae UHKPC04, a genome-scale metabolic model of Klebsiella pneumoniae UHKPC04, version 2.01. It holds 15 reactions and 26 genes.
Reactions are grouped by the subsystem they have in other AGORA2 strains.

reaction | equation | compartment | EC | gene rule | PMID
Erythrose 4-phosphate dehydrogenase | D-Erythrose 4-phosphate + H2O + NAD+ ⇌ 4-Phospho-D-erythronate + 2 H+ + NADH | cytoplasm | 1.2.1.72 | 1284823.3.2260.peg or 1284823.3.2261.peg | -
Erythronate 4-phosphate (4per) dehydrogenase | 4-Phospho-D-erythronate + NAD+ ⇌ H+ + NADH + 2-Oxo-3-hydroxy-4-phosphobutanoate | cytoplasm | 1.1.1.290 | 1284823.3.1536_3.peg or 1284823.3.1915_4.peg or 1284823.3.2630_4.peg or 1284823.3.2631_4.peg or 1284823.3.3430_4.peg | -
O-Phospho-4-hydroxy-L-threonine:2-oxoglutarate aminotransferase | L-glutamate + 2-Oxo-3-hydroxy-4-phosphobutanoate ⇌ 2-Oxoglutarate + O-Phospho-4-hydroxy-L-threonine | cytoplasm | 2.6.1.52 | 1284823.3.4349.peg | -
4-Hydroxy-L-threonine synthase | H2O + O-Phospho-4-hydroxy-L-threonine → 4-Hydroxy-L-threonine + phosphate | cytoplasm | 4.2.3.1 | WP_002887863.1 or HK33_RS08090 | -
NAD-dependent threonine 4-phosphate dehydrogenase | NAD+ + O-Phospho-4-hydroxy-L-threonine ⇌ 2-Amino-3-oxo-4-phosphonooxybutyrate + H+ + NADH | cytoplasm | 1.1.1.262 | 1284823.3.3724_6.peg or 1284823.3.3838_7.peg | -
4-hydroxythreonine-4-phosphate dehydrogenase | 2-Amino-3-oxo-4-phosphonooxybutyrate + H+ → 3-Amino-2-oxopropyl phosphate + CO2 | cytoplasm | 1.1.1.262 | HK33_RS07750 or WP_004151623.1 or HK33_RS08325 | -
pyridoxine 5-phosphate synthase | 3-Amino-2-oxopropyl phosphate + 1-deoxy-D-xylulose 5-phosphate → 2 H2O + H+ + Pyridoxine 5-phosphate + phosphate | cytoplasm | 2.6.99.2 | 1284823.3.2548.peg | -
Pyridoxine 5-Phosphate Oxidase | O2 + Pyridoxine 5-phosphate → Hydrogen peroxide + Pyridoxal 5-phosphate | cytoplasm | 1.4.3.5 | 1284823.3.2772.peg | -
Pyridoxal 5-Phosphate Phosphatase | H2O + Pyridoxal 5-phosphate → phosphate + Pyridoxal | cytoplasm | 3.1.3.74 | 1284823.3.4498_16.peg | -
Pyridoxal Kinase | ATP + Pyridoxal → ADP + H+ + Pyridoxal 5-phosphate | cytoplasm | 2.7.1.35 | 1284823.3.2774_11.peg or 1284823.3.5352_11.peg | -
pyridoxine 5-phosphate oxidase (anaerboic | NAD+ + Pyridoxine 5-phosphate → H+ + NADH + Pyridoxal 5-phosphate | cytoplasm | 1.4.3.5 | - | -
4-(phosphonooxy)threonine:NAD oxidoreductase | NAD+ + O-Phospho-4-hydroxy-L-threonine ⇌ 3-Amino-2-oxopropyl phosphate + CO2 + NADH | cytoplasm | - | HK33_RS07750 or WP_004151623.1 or HK33_RS08325 | -
Pyridoxamine Kinase | ATP + Pyridoxamine → ADP + H+ + Pyridoxamine 5-phosphate | cytoplasm | 2.7.1.35 | WP_002907739.1 or HK33_RS13020 or HK33_RS00230 or HK33_RS08085 or WP_002887853.1 | -
Pyridoxamine 5-Phosphate Oxidase | H2O + O2 + Pyridoxamine 5-phosphate → Hydrogen peroxide + Ammonium + Pyridoxal 5-phosphate | cytoplasm | 1.4.3.5 | HK33_RS13030 | -
Pyridoxine Kinase | ATP + Pyridoxine → ADP + H+ + Pyridoxine 5-phosphate | cytoplasm | 2.7.1.35 | WP_002907739.1 or HK33_RS13020 or HK33_RS00230 or HK33_RS08085 or WP_002887853.1 | -